Transport [erm, n] in Saccharomyces cerevisiae S288C
Subsystem of Model Exported from COBRA Toolbox (hongzhonglu/yeast_GEM_multi_omics_analysis), a genome-scale metabolic model of Saccharomyces cerevisiae S288C. It holds 8 reactions.

reaction | equation | compartment | EC | gene rule | PMID
r_3929: 1-phosphatidyl-1D-myo-inositol (1-16:0, 2-16:1) transport, ER membrane-nucleus | 1-phosphatidyl-1D-myo-inositol (1-16:0, 2-16:1) (s_3118) <-> 1-phosphatidyl-1D-myo-inositol (1-16:0, 2-16:1) (s_3376) | cytoplasm | - | - | -
r_3930: 1-phosphatidyl-1D-myo-inositol (1-16:1, 2-16:1) transport, ER membrane-nucleus | 1-phosphatidyl-1D-myo-inositol (1-16:1, 2-16:1) (s_3119) <-> 1-phosphatidyl-1D-myo-inositol (1-16:1, 2-16:1) (s_3378) | cytoplasm | - | - | -
r_3931: 1-phosphatidyl-1D-myo-inositol (1-18:0, 2-16:1) transport, ER membrane-nucleus | 1-phosphatidyl-1D-myo-inositol (1-18:0, 2-16:1) (s_3120) <-> 1-phosphatidyl-1D-myo-inositol (1-18:0, 2-16:1) (s_3380) | cytoplasm | - | - | -
r_3932: 1-phosphatidyl-1D-myo-inositol (1-18:1, 2-16:1) transport, ER membrane-nucleus | 1-phosphatidyl-1D-myo-inositol (1-18:1, 2-16:1) (s_3121) <-> 1-phosphatidyl-1D-myo-inositol (1-18:1, 2-16:1) (s_3382) | cytoplasm | - | - | -
r_3933: 1-phosphatidyl-1D-myo-inositol (1-16:0, 2-18:1) transport, ER membrane-nucleus | 1-phosphatidyl-1D-myo-inositol (1-16:0, 2-18:1) (s_3122) <-> 1-phosphatidyl-1D-myo-inositol (1-16:0, 2-18:1) (s_3384) | cytoplasm | - | - | -
r_3934: 1-phosphatidyl-1D-myo-inositol (1-16:1, 2-18:1) transport, ER membrane-nucleus | 1-phosphatidyl-1D-myo-inositol (1-16:1, 2-18:1) (s_3123) <-> 1-phosphatidyl-1D-myo-inositol (1-16:1, 2-18:1) (s_3386) | cytoplasm | - | - | -
r_3935: 1-phosphatidyl-1D-myo-inositol (1-18:0, 2-18:1) transport, ER membrane-nucleus | 1-phosphatidyl-1D-myo-inositol (1-18:0, 2-18:1) (s_3124) <-> 1-phosphatidyl-1D-myo-inositol (1-18:0, 2-18:1) (s_3388) | cytoplasm | - | - | -
r_3936: 1-phosphatidyl-1D-myo-inositol (1-18:1, 2-18:1) transport, ER membrane-nucleus | 1-phosphatidyl-1D-myo-inositol (1-18:1, 2-18:1) (s_3125) <-> 1-phosphatidyl-1D-myo-inositol (1-18:1, 2-18:1) (s_3390) | cytoplasm | - | - | -